Edwardsiella_ictaluri_Metacyc (JunGeng/Microbiota-D3): adenosine ribonucleotides de novo biosynthesis
Organism: Edwardsiella ictaluri
3 reactions and 3 genes.

1. adenylosuccinate synthetase;adenylosuccinate synthase (ADENYLOSUCCINATE-SYNTHASE-RXN), EC 6.3.4.4
   GTP + IMP + L-aspartate => adenylo-succinate + GDP + 2 H+ + phosphate  (system)
   Genes: DB741_RS01910 [WP_015869857.1]

2. adenylosuccinate lyase (AMPSYN-RXN), EC 4.3.2.2
   adenylo-succinate <=> AMP + fumarate  (system)
   Genes: purB [WP_015871611.1]

3. adenylate kinase;AMP kinase (ADENYL-KIN-RXN), EC 2.7.4.3
   AMP + ATP <=> 2 ADP  (system)
   Genes: adk [WP_015870511.1]